Fatty acid degradation in Saccharomyces cerevisiae S288C
Subsystem of The Consensus Genome-Scale Metabolic Model of Yeast (hongzhonglu/digital_cell_course), a genome-scale metabolic model of Saccharomyces cerevisiae S288C. It holds 8 reactions and 2 genes.

1. acetyl-CoA C-acetyltransferase, EC 2.3.1.9
   2 acetyl-CoA ⇌ acetoacetyl-CoA + CoA  (cytoplasm)
   Genes: ERG10 [YPL028W]

2. acetyl-CoA C-acetyltransferase, EC 2.3.1.9
   2 acetyl-CoA ⇌ acetoacetyl-CoA + CoA  (mitochondrion)
   Genes: ERG10 [YPL028W]

3. delta3,delta2-enoyl-CoA isomerase (cis-dec-3-enoyl-CoA), EC 5.3.3.8
   cis-dec-3-enoyl-CoA → 4 H+ + trans-dec-2-enoyl-CoA  (peroxisome)
   Genes: ECI1 [YLR284C]
   Evidence: PMID 12697341
   Note: model.S(608,989) curated (PR #222)

4. delta3,delta2-enoyl-CoA isomerase (trans-2,cis-5-dodecadienoyl-CoA), EC 5.3.3.8
   trans-2,cis-5-dodecadienoyl-CoA → trans-3,cis-5-dodecadienoyl-CoA  (peroxisome)
   Genes: ECI1 [YLR284C]
   Evidence: PMID 12697341

5. delta3,delta2-enoyl-CoA isomerase (trans-dodec-3-enoyl-CoA), EC 5.3.3.8
   trans-dodec-3-enoyl-CoA → 4 H+ + trans-dodec-2-enoyl-CoA  (peroxisome)
   Genes: ECI1 [YLR284C]
   Evidence: PMID 12697341
   Note: model.S(608,991) curated (PR #222)

6. delta3,delta2-enoyl-CoA isomerase (cis-dodec-3-enoyl-CoA), EC 5.3.3.8
   cis-dodec-3-enoyl-CoA → 4 H+ + trans-dodec-2-enoyl-CoA  (peroxisome)
   Genes: ECI1 [YLR284C]
   Evidence: PMID 12697341
   Note: model.S(608,992) curated (PR #222)

7. delta3,delta2-enoyl-CoA isomerase (trans-2,cis-5-tetradecadienoyl-CoA), EC 5.3.3.8
   trans-2,cis-5-tetradecadienoyl-CoA → trans-3,cis-5-tetradecadienoyl-CoA  (peroxisome)
   Genes: ECI1 [YLR284C]
   Evidence: PMID 12697341

8. delta3,delta2-enoyl-CoA isomerase (trans-tetradec-3-enoyl-CoA), EC 5.3.3.8
   trans-tetradec-3-enoyl-CoA → 4 H+ + trans-tetradec-2-enoyl-CoA  (peroxisome)
   Genes: ECI1 [YLR284C]
   Evidence: PMID 12697341
   Note: model.S(608,994) curated (PR #222)

Genes: ERG10, ECI1